SRR9274651.asm1 (Gibbons-Lab/2021_microbiome_course_data): Nitrogen metabolism
Organism: an organism or community that the file does not name
6 reactions and 5 genes.
The model file names no subsystems; reactions are grouped by the subsystem or pathway that their identifiers have in BiGG, VMH, KEGG or MetaCyc, so a group may be only a fragment of its pathway.

reaction | equation | compartment | EC | gene rule | PMID
ALLTN: Allantoinase | Allantoin + H2O -> Allantoate + H+ | cytosol | 3.5.2.5 | k141_12_133 or k141_8_38 | -
H2CO3D: Carboxylic acid dissociation | CO2 + H2O <-> Carbonic acid | cytosol | - | k141_1_145 | -
NTRIR3pp: Nitrite Reductase (Ubiquinole-8, periplasm) | 2 H+ [periplasm] + Nitrite [periplasm] + 3 Ubiquinol-8 [cytosol] -> 2 H2O [periplasm] + Ammonium [periplasm] + 3 Ubiquinone-8 [cytosol] | several | - | - | -
UGLYCH: Ureidoglycolate hydrolase | H2O + 2 H+ + (-)-Ureidoglycolate -> CO2 + Glyoxylate + 2 Ammonium | cytosol | 3.5.1.116, 3.5.3.19 | - | -
GDH1: Glutamate dehydrogenase (NAD) | L-Glutamate + H2O + Nicotinamide adenine dinucleotide <-> 2-Oxoglutarate + 2 H+ + Nicotinamide adenine dinucleotide - reduced + Ammonia | cytosol | 1.4.1.2, 1.4.1.3, 1.4.1.4 | k141_1_141 | -
GLMS_syn: L-glutamate ferredoxin oxidoreductase | 2-Oxoglutarate + 2 Reduced ferredoxin + L-Glutamine + 2 H+ -> 2 Oxidized ferredoxin + 2 L-Glutamate | cytosol | 1.4.7.1 | k141_12_146 | -

Genes: k141_12_133, k141_8_38, k141_1_141, k141_12_146, k141_1_145